Urea cycle in Staphylococcus aureus PPUKM 261 2009
Subsystem of AGORA2 Staphylococcus aureus PPUKM 261 2009, a genome-scale metabolic model of Staphylococcus aureus PPUKM 261 2009, version 2.01. It holds 8 reactions and 8 genes.

- Acetyl-CoA + L-glutamate => N-acetyl-L-glutamate(2-) + CoA + H+ in the cytosol. N-acetylglutamate synthase (EC 2.3.1.1), encoded by 1235275.3.185_19_1.peg or 1235275.3.185_19_1.peg. MetaNetX MNXR30582.
- N(2)-acetyl-L-ornithine + H2O <=> Acetate + Ornithine in the cytosol. Acetylornithine deacetylase, reversible (EC 3.5.1.14, 3.5.1.16), encoded by 1235275.3.187_15.peg or 1235275.3.188_15.peg or 1235275.3.963.peg. MetaNetX MNXR30607.
- Carbamoyl phosphate + Ornithine <=> L-citrulline + H+ + phosphate in the cytosol. ornithine carbamoyltransferase (EC 2.1.3.3), encoded by 1235275.3.1183_21.peg or 1235275.3.2839_21.peg. MetaNetX MNXR51003.
- H+ + Ornithine => CO2 + Putrescine in the cytosol. Ornithine Decarboxylase (EC 4.1.1.17), no gene assigned. Rhea 22967; KEGG R00670; MetaNetX MNXR102209.
- S-Adenosylmethioninamine + Putrescine => 5-Methylthioadenosine + H+ + Spermidine in the cytosol. Spermidine Synthase (EC 2.5.1.16), no gene assigned. KEGG R01920; MetaNetX MNXR95860.
- 2-acetamido-5-oxopentanoate + NADP+ + phosphate <=> N-acetyl-L-gamma-glutamyl phosphate(3-) + H+ + NADPH in the cytosol. N-acetyl-g-glutamyl-phosphate reductase (EC 1.2.1.38), encoded by 1235275.3.184.peg. MetaNetX MNXR571.
- L-arginine + H2O => Ornithine + Urea in the cytosol. Arginase (EC 3.5.3.1), encoded by C766_RS0111520. Rhea 20572; KEGG R00551; MetaNetX MNXR95945.
- L-Glutamate 5-semialdehyde => 1-Pyrroline-5-carboxylate + H2O + H+ in the cytosol. L-Glutamate 5-Semialdehyde Dehydratase (Spontaneous), no gene assigned. Rhea 28237; KEGG R03314; MetaNetX MNXR99897.